One subsystem of 699035.5 (emmamglass/PATHGENN), a genome-scale metabolic model of Clostridioides difficile M120: 4 reactions and 4 genes.
The model file names no subsystems; reactions are grouped by the subsystem or pathway that their identifiers have in BiGG, VMH, KEGG or MetaCyc, so a group may be only a fragment of its pathway.
Gene identifiers with a prefix, such as bacc:BRDCF_p905, appear to be sequence matches in KEGG and can belong to other species.

- UDP-2,3-bis(3-hydroxytetradecanoyl)glucosamine + Lipid X <-> Lipid A disaccharide + UDP in the cytosol. Udp-2,3-Bis(3-Hydroxytetradecanoyl)Glucosamine:2,3-Bis-(3-Hydroxytetradecanoyl)-Alpha-D-Glucosaminyl-1-Phosphate 2,3-Bis(3-Hydroxytetradecanoyl)-Glucosaminyltransferase (EC 2.4.1.182), encoded by bacc:BRDCF_p905.
- 3-Deoxy-D-manno-octulosonate8-phosphate + H2O -> Phosphate + KDO in the cytosol. 3-Deoxy-Manno-Octulosonate-8-Phosphatase (EC 3.1.3.45), encoded by era:ERE_05920.
- KDO + CTP -> CMP-KDO + PPi + H+ in the cytosol. CTP:3-deoxy-D-manno-octulosonate cytidylyltransferase (EC 2.7.7.38), encoded by cmed:FE773_05215.
- kdo2-lipid a + ACP <-> Lauroyl-KDO2-lipid IV(A) + Myristoyl-ACP in the cytosol. Endotoxin Synthesis (myristoyl transferase) (EC 2.3.1.-), encoded by btrh:F543_17070.

Subsystem: Lipopolysaccharide biosynthesis